1840518.6 (emmamglass/bacterialvaginosis_interactions): Riboflavin metabolism
Organism: Gardnerella sp. 30-4
4 reactions and 3 genes.
The model file names no subsystems; reactions are grouped by the subsystem or pathway that their identifiers have in BiGG, VMH, KEGG or MetaCyc, so a group may be only a fragment of its pathway.
Identifiers like lbw:C3V36_08805 are KEGG genes, often of other species, which seem to stand in for this genome's matching genes.

1. 5-amino-6-(5-phosphoribitylamino)uracil phosphatase (rxn31834_c), EC 3.1.3.-, 3.1.3.104
   5-Amino-6--5-phosphoribitylaminouracil + H2O => 4--1-D-Ribitylamino-5-aminouracil + Phosphate  (cytosol)
   Genes: lbw:C3V36_08805

2. ATP:riboflavin 5'-phosphotransferase (rxn32424_c), EC 2.7.1.26
   Riboflavin + ATP <=> ADP + FMN  (cytosol)
   Genes: gva:HMPREF0424_0288 or sbr:SY1_23010

3. ATP:FMN adenylyltransferase (rxn33129_c), EC 2.7.7.2
   ATP + FMN => FAD + PPi  (cytosol)
   Genes: gva:HMPREF0424_0288 or sbr:SY1_23010

4. FAD nucleotidohydrolase (rxn00121_c), EC 3.6.1.18, 3.6.1.9
   FAD + H2O => FMN + AMP + 2 H+  (cytosol)

Genes: lbw:C3V36_08805, gva:HMPREF0424_0288, sbr:SY1_23010